Path2Models BMID000000141990: Aminoacyl-tRNA biosynthesis
Organism: Rhodococcus erythropolis (strain PR4 / NBRC 100887)
25 reactions and 54 genes.
The model assigns no subsystems; reactions are grouped by the KEGG pathway of their KEGG reaction, so a group may be only a fragment of its pathway. Arrows are two-way because the pipeline did not curate directions.

reaction | equation | compartment | EC | gene rule | PMID
MNXR55425_i: 10-Formyltetrahydrofolate:L-methionyl-tRNA N-formyltransferase | (6S)-5,6,7,8-tetrahydrofolate + N-formylmethionyl-tRNA(fMet) ⇌ 10-formyltetrahydrofolate(2-) + Met-tRNA(Met) | intracellular | 2.1.2.9 | RER_09720 or RER_30160 | -
MNXR48613_i: L-Methionine:tRNAMet ligase (AMP-forming) | H(+) + diphosphate(3-) + AMP + Met-tRNA(Met) ⇌ ATP + L-methionine zwitterion + tRNA(Met) | intracellular | 6.1.1.10 | RER_43670 or MetaCyc_GHDE_4431_MONOMER | -
MNXR55176_i: L-Cysteine:tRNA(Cys) ligase (AMP-forming) | H(+) + ATP + L-cysteine zwitterion + tRNA(Cys) ⇌ diphosphate(3-) + AMP + L-cysteinyl-tRNA(Cys) | intracellular | 6.1.1.16 | RER_06890 or MetaCyc_GHDE_3230_MONOMER or MetaCyc_GHDE_706_MONOMER | -
MNXR48752_i: L-glutamate:tRNA(Glu) ligase (AMP-forming) | ATP + L-glutamate + tRNA(Glu) ⇌ diphosphate(3-) + AMP + L-glutamyl-tRNA(Glu) | intracellular | 6.1.1.17, 6.1.1.24 | RER_03500 or RER_24040 or MetaCyc_GHDE_2429_MONOMER | -
MNXR59559_i: Glu-tRNA(Gln):L-glutamine amido-ligase(ADP-forming) | H2O + ATP + L-glutamine zwitterion + L-glutamyl-tRNA(Glu) ⇌ 2 H(+) + ADP + L-glutamate + Gln-tRNA(Gln) + phosphate | intracellular | 6.3.5.7 | RER_01540 or RER_23830 or RER_23840 or RER_23900 or RER_42510 | -
MNXR35885_i: L-Glutamine:tRNA(Gln) ligase (AMP-forming) | H(+) + diphosphate(3-) + AMP + Gln-tRNA(Gln) ⇌ ATP + L-glutamine zwitterion + tRNA(Gln) | intracellular | 6.1.1.18 | - | -
MNXR36000_i: Asp-tRNA(Asn):L-glutamine amido-ligase (ADP-forming) | H2O + ATP + L-glutamine zwitterion + L-aspartyl-tRNA(Asn) ⇌ 2 H(+) + ADP + L-glutamate + Asn-tRNA(Asn) + phosphate | intracellular | 6.3.5.6 | RER_01540 or RER_23830 or RER_23840 or RER_23900 or RER_42510 or MetaCyc_GHDE_2408_MONOMER or MetaCyc_GHDE_2409_MONOMER or MetaCyc_GHDE_2415_MONOMER | -
MNXR48605_i: L-Asparagine:tRNA(Asn) ligase (AMP-forming) | H(+) + diphosphate(3-) + AMP + Asn-tRNA(Asn) ⇌ L-asparagine zwitterion + ATP + tRNA(Asn) | intracellular | 6.1.1.22 | - | -
MNXR48604_i: L-Aspartate:tRNAAsp ligase (AMP-forming) | ATP + L-aspartate(1-) + tRNA(Asn) ⇌ diphosphate(3-) + AMP + L-aspartyl-tRNA(Asn) | intracellular | 6.1.1.-, 6.1.1.23 | - | -
MNXR55086_i: L-Aspartate:tRNA(Asp) ligase (AMP-forming) | ATP + L-aspartate(1-) + tRNA(Asp) ⇌ diphosphate(3-) + AMP + L-aspartyl-tRNA(Asn) | intracellular | 6.1.1.12, 6.1.1.23 | RER_29800 or MetaCyc_GHDE_3014_MONOMER | -
MNXR48610_i: L-Isoleucine:tRNA(Ile) ligase (AMP-forming) | H(+) + diphosphate(3-) + AMP + L-isoleucyl-tRNA(Ile) ⇌ L-isoleucine zwitterion + ATP + tRNA(Ile) | intracellular | 6.1.1.5 | RER_35420 or MetaCyc_GHDE_3583_MONOMER | -
MNXR48609_i: L-Histidine:tRNA(His) ligase (AMP-forming) | H(+) + diphosphate(3-) + AMP + L-histidyl-tRNA(His) ⇌ L-histidine zwitterion + ATP + tRNA(His) | intracellular | 6.1.1.21 | RER_29350 or MetaCyc_GHDE_2969_MONOMER | -
MNXR48614_i: L-Phenylalanine:tRNA(Ala) ligase (AMP-forming) | H(+) + diphosphate(3-) + AMP + L-phenylalanyl-tRNA(Phe) ⇌ ATP + tRNA(Phe) + L-phenylalanine | intracellular | 6.1.1.20 | RER_32900 or RER_32910 or MetaCyc_GHDE_3330_MONOMER or MetaCyc_GHDE_3331_MONOMER | -
MNXR48603_i: L-Arginine:tRNA(Arg) ligase (AMP-forming) | 2 H(+) + diphosphate(3-) + AMP + Arg-tRNA(Arg) ⇌ ATP + L-argininium(1+) + tRNA(Arg) | intracellular | 6.1.1.19 | RER_39240 or MetaCyc_GHDE_3980_MONOMER | -
MNXR48608_i: glycine:tRNA(Gly) ligase (AMP-forming) | H(+) + diphosphate(3-) + AMP + glycyl-tRNA(Gly) ⇌ glycine + ATP + tRNA(Gly) | intracellular | 6.1.1.14 | RER_37080 or MetaCyc_GHDE_3754_MONOMER | -
MNXR48615_i: L-Serine:tRNA(Ser) ligase (AMP-forming) | H(+) + diphosphate(3-) + AMP + L-seryl-tRNA(Ser) ⇌ ATP + L-serine + tRNA(Ser) | intracellular | 6.1.1.11 | RER_01960 or MetaCyc_GHDE_199_MONOMER | -
MNXR60695_i: L-serine:tRNASec ligase (AMP-forming) | H(+) + ATP + L-serine + tRNA(Sec) ⇌ diphosphate(3-) + AMP + L-seryl-tRNA(Sec) | intracellular | 6.1.1.11 | RER_01960 or MetaCyc_GHDE_199_MONOMER | -
MNXR50045_i: L-Valine:tRNAVal ligase (AMP-forming) | H(+) + diphosphate(3-) + AMP + L-valyl-tRNA(Val) ⇌ L-valine zwitterion + ATP + tRNA(Val) | intracellular | 6.1.1.9 | RER_38000 or MetaCyc_GHDE_3846_MONOMER | -
MNXR39686_i: L-Alanine:tRNA(Ala) ligase (AMP-forming) | H(+) + diphosphate(3-) + AMP + Ala-tRNA(Ala) ⇌ ATP + L-alanine zwitterion + tRNA(Ala) | intracellular | 6.1.1.7 | RER_29850 or MetaCyc_GHDE_3019_MONOMER | -
MNXR55679_i: L-Lysine:tRNALys ligase (AMP-forming) | H(+) + ATP + L-lysinium(1+) + MNXM95609 ⇌ diphosphate(3-) + AMP + L-lysyl-tRNA(Lys) | intracellular | 6.1.1.6 | RER_00710 or RER_06410 or MetaCyc_GHDE_74_MONOMER or MetaCyc_GHDE_658_MONOMER | -
MNXR48611_i: L-Leucine:tRNA(Leu) ligase (AMP-forming) | H(+) + diphosphate(3-) + AMP + Leu-tRNA(Leu) ⇌ L-leucine zwitterion + ATP + tRNA(Leu) | intracellular | 6.1.1.4 | RER_59970 or MetaCyc_GHDE_6067_MONOMER | -
MNXR48616_i: L-Threonine:tRNA(Thr) ligase (AMP-forming) | H(+) + diphosphate(3-) + AMP + L-threonyl-tRNA(Thr) ⇌ L-threonine zwitterion + ATP + tRNA(Thr) | intracellular | 6.1.1.3 | RER_07610 or RER_29030 or MetaCyc_GHDE_778_MONOMER or MetaCyc_GHDE_2937_MONOMER | -
MNXR48617_i: L-Tryptophan -tRNA(Trp) ligase (AMP-forming) | H(+) + diphosphate(3-) + AMP + L-tryptophyl-tRNA(Trp) ⇌ ATP + tRNA(Trp) + L-tryptophan zwitterion | intracellular | 6.1.1.2 | RER_20100 or MetaCyc_GHDE_2031_MONOMER | -
MNXR39679_i: L-Tyrosine:tRNA(Tyr) ligase (AMP-forming) | H(+) + diphosphate(3-) + AMP + L-tyrosyl-tRNA(Tyr) ⇌ ATP + L-tyrosine zwitterion + tRNA(Tyr) | intracellular | 6.1.1.1 | RER_32700 or MetaCyc_GHDE_3310_MONOMER | -
MNXR39691_i: L-proline:tRNA(Pro) ligase (AMP-forming) | H(+) + diphosphate(3-) + AMP + L-prolyl-tRNA(Pro) ⇌ L-proline + ATP + tRNA(Pro) | intracellular | 6.1.1.15 | RER_26150 or MetaCyc_GHDE_2642_MONOMER | -

Genes: RER_09720, RER_30160, RER_03500, RER_24040, MetaCyc_GHDE_2429_MONOMER, RER_35420, MetaCyc_GHDE_3583_MONOMER, RER_29350, MetaCyc_GHDE_2969_MONOMER, RER_32900, RER_32910, MetaCyc_GHDE_3330_MONOMER, MetaCyc_GHDE_3331_MONOMER, RER_39240, MetaCyc_GHDE_3980_MONOMER, RER_06890, MetaCyc_GHDE_3230_MONOMER, MetaCyc_GHDE_706_MONOMER, RER_37080, MetaCyc_GHDE_3754_MONOMER, RER_29800, MetaCyc_GHDE_3014_MONOMER, RER_01960, MetaCyc_GHDE_199_MONOMER, RER_43670, MetaCyc_GHDE_4431_MONOMER, RER_38000, MetaCyc_GHDE_3846_MONOMER, RER_29850, MetaCyc_GHDE_3019_MONOMER, RER_00710, RER_06410, MetaCyc_GHDE_74_MONOMER, MetaCyc_GHDE_658_MONOMER, RER_59970, MetaCyc_GHDE_6067_MONOMER, RER_07610, RER_29030, MetaCyc_GHDE_778_MONOMER, MetaCyc_GHDE_2937_MONOMER, RER_20100, MetaCyc_GHDE_2031_MONOMER, RER_32700, MetaCyc_GHDE_3310_MONOMER, RER_26150, MetaCyc_GHDE_2642_MONOMER, RER_01540, RER_23830, RER_23840, RER_23900, RER_42510, MetaCyc_GHDE_2408_MONOMER, MetaCyc_GHDE_2409_MONOMER, MetaCyc_GHDE_2415_MONOMER